Tryptophan metabolism in Fusobacterium ulcerans
Subsystem of 861.5 (emmamglass/PATHGENN), a genome-scale metabolic model of Fusobacterium ulcerans. It holds 6 reactions and 7 genes.
The model file names no subsystems; reactions are grouped by the subsystem or pathway that their identifiers have in BiGG, VMH, KEGG or MetaCyc, so a group may be only a fragment of its pathway.
The model names genes by KEGG entries, such as fpf:DCC35_10675. These are probably homologs, not this organism's own genes.

reaction | equation | compartment | EC | gene rule | PMID
Indole Acetamide Hydrolase | Indole-3-acetamide + H2O → Indoleacetate + NH3 | cytosol | 3.5.1.4 | fpf:DCC35_10675 or ful:C4N20_07140 or lagg:B0E33_10030 | -
3-Indoleacetonitrile aminohydrolase | 3-Indoleacetonitrile + 2 H2O ⇌ NH3 + Indoleacetate | cytosol | 3.5.5.1 | ful:C4N20_08085 or gms:SOIL9_79060 | -
Arylformamidase | N-Formylkynurenine + H2O ⇌ Formate + L-Kynurenine + H+ | cytosol | 3.5.1.9 | ctet:BN906_01979 | -
Aryl-formylamine amidohydrolase | 5-Hydroxy-N-formylkynurenine + H2O ⇌ 5-Hydroxykynurenine + Formate + H+ | cytosol | 3.5.1.9 | ctet:BN906_01979 | -
N-Formylanthranilate amidohydrolase | Formylanthranilate + H2O ⇌ Anthranilate + Formate + H+ | cytosol | 3.5.1.9 | ctet:BN906_01979 | -
2-Aminomuconate Aminohydrolase | o-Aminomuconate + H2O → 4-Oxalocrotonate + NH3 | cytosol | 3.5.99.5 | sufl:FIL70_14010 | -

Genes: fpf:DCC35_10675, ful:C4N20_07140, lagg:B0E33_10030, ctet:BN906_01979, ful:C4N20_08085, gms:SOIL9_79060, sufl:FIL70_14010